Cysteine and methionine metabolism in Rubrobacter xylanophilus
Subsystem of 49319.0 (lanl/friendlyNets), a genome-scale metabolic model of Rubrobacter xylanophilus. It holds 12 reactions and 10 genes.
The model file names no subsystems; reactions are grouped by the subsystem or pathway that their identifiers have in BiGG, VMH, KEGG or MetaCyc, so a group may be only a fragment of its pathway.

1. O3-acetyl-L-serine:hydrogen-sulfide 2-amino-2-carboxyethyltransferase, EC 2.5.1.47, 2.5.1.65
   H2S + O-Acetyl-L-serine => Acetate + L-Cysteine  (cytosol)
   Genes: WP_143526340.1

2. L-Cysteine:2-oxoglutarate aminotransferase, EC 2.6.1.1, 2.6.1.3
   2-Oxoglutarate + L-Cysteine <=> Mercaptopyruvate + L-Glutamate  (cytosol)
   Genes: WP_143527627.1

3. 3-Mercaptopyruvate:cyanide sulfurtransferase, EC 2.8.1.2
   Sulfite + Mercaptopyruvate => Pyruvate + H2S2O3  (cytosol)

4. RXN-721
   L-Cysteine + O-Acetyl-L-homoserine => (2R)-2-azaniumyl-4-{[(2R)-2-azaniumyl-2-carboxylatoethyl]sulfanyl}butanoate + Acetate + H+  (cytosol)

5. L-cysteine:2-oxoglutarate aminotransferase, EC 2.6.1.1
   2-Oxoglutarate + L-Cysteine => D-Glutamate + Mercaptopyruvate  (cytosol)

6. Acetyl-CoA:L-homoserine O-acetyltransferase, EC 2.3.1.31
   Acetyl-CoA + L-Homoserine => O-Acetyl-L-homoserine + CoA  (cytosol)
   Genes: WP_143526673.1

7. S-Adenosyl-L-homocysteine hydrolase, EC 3.3.1.1
   H2O + S-Adenosyl-homocysteine <=> Homocysteine + Adenosine  (cytosol)
   Genes: WP_143527407.1 or WP_143528279.1

8. 5-Methyltetrahydropteroyltri-L-glutamate:L-homocysteine S-methyltransferase, EC 2.1.1.14
   Homocysteine + 5-Methyltetrahydropteroyltri-L-glutamate <=> L-Methionine + Tetrahydropteroyltri-L-glutamate  (cytosol)
   Genes: WP_143526431.1

9. ATP:L-methionine S-adenosyltransferase, EC 2.5.1.6
   H2O + ATP + L-Methionine => Phosphate + PPi + S-Adenosyl-L-methionine + H+  (cytosol)
   Genes: WP_143527017.1

10. L-methionine:oxidized-thioredoxin S-oxidoreductase, EC 1.8.4.13, 1.8.4.14
   H2O + L-Methionine + trdox <=> L-Methionine S-oxide + trdrd  (cytosol)
   Genes: WP_143527529.1 or WP_143528194.1

11. L-methionine methanethiol-lyase (deaminating;2-oxobutanoate-forming), EC 4.4.1.11
   H2O + L-Methionine <=> MTTL + NH3 + 2-Oxobutyrate  (cytosol)
   Genes: WP_143527900.1

12. 5-Methyltetrahydrofolate:L-homocysteine S-methyltransferase, EC 2.1.1.13
   Homocysteine + 5-Methyltetrahydrofolate => L-Methionine + Tetrahydrofolate  (cytosol)